A KEGG organism pathway
Organism: Neisseria animaloris (Prokaryotes > Bacteria > Betaproteobacteria > Neisseria)
The steps and any description are KEGG's general ones. This genome's genes are matched to them by orthology.

## Reaction sequence 1
1. ADP => dADP. dADP + Thioredoxin disulfide + H2O <=> Thioredoxin + ADP (R02017, EC 1.17.4.1). Catalysed by ribonucleoside-diphosphate reductase alpha chain: nrdA (NCTC12227_00961); ribonucleoside-diphosphate reductase beta chain: nrdB (NCTC12227_00959).
2. dADP <=> dATP. ATP + dADP <=> ADP + dATP (R01137, EC 2.7.4.6). Catalysed by nucleoside-diphosphate kinase: ndk (NCTC12227_00998).
3. New starting compound: GDP => dGDP. dGDP + Thioredoxin disulfide + H2O <=> GDP + Thioredoxin (R02019, EC 1.17.4.1). Catalysed by ribonucleoside-diphosphate reductase alpha chain: nrdA; ribonucleoside-diphosphate reductase beta chain: nrdB.
4. dGDP <=> dGTP. ATP + dGDP <=> ADP + dGTP (R01857, EC 2.7.4.6). Catalysed by nucleoside-diphosphate kinase: ndk.
5. New starting compound: CDP => dCDP. dCDP + Thioredoxin disulfide + H2O <=> Thioredoxin + CDP (R02024, EC 1.17.4.1). Catalysed by ribonucleoside-diphosphate reductase alpha chain: nrdA; ribonucleoside-diphosphate reductase beta chain: nrdB.
6. dCDP <=> dCTP. ATP + dCDP <=> ADP + dCTP (R02326, EC 2.7.4.6). Catalysed by nucleoside-diphosphate kinase: ndk.
7. New starting compound: UDP <=> dUDP. dUDP + Thioredoxin disulfide + H2O <=> Thioredoxin + UDP (R02018, EC 1.17.4.1). Catalysed by ribonucleoside-diphosphate reductase alpha chain: nrdA; ribonucleoside-diphosphate reductase beta chain: nrdB.
8. dUDP <=> dUTP. ATP + dUDP <=> ADP + dUTP (R02331, EC 2.7.4.6). Catalysed by nucleoside-diphosphate kinase: ndk.

## Reaction sequence 2
1. UDP <=> dUDP. Reaction R02018 (nrdA, nrdB), as in step 7 of reaction sequence 1.
2. dUDP <=> dUTP. Reaction R02331 (ndk), as in step 8 of reaction sequence 1.
3. dUTP => dUMP. dUTP + H2O <=> dUMP + Diphosphate (R02100, EC 3.6.1.23). Catalysed by dUTP diphosphatase: dut (NCTC12227_00633).
4. dUMP => dTMP. dUMP + 5,10-Methylenetetrahydrofolate <=> Dihydrofolate + dTMP (R02101, EC 2.1.1.45). Catalysed by thymidylate synthase: thyA (NCTC12227_01295).
5. dTMP => dTDP. ATP + dTMP <=> ADP + dTDP (R02094, EC 2.7.4.9). Catalysed by dTMP kinase: tmk (NCTC12227_00549).
6. dTDP <=> dTTP. ATP + dTDP <=> ADP + dTTP (R02093, EC 2.7.4.6). Catalysed by nucleoside-diphosphate kinase: ndk.

## Reaction sequence 3
1. IMP => Xanthosine 5'-phosphate. IMP + NAD+ + H2O <=> Xanthosine 5'-phosphate + NADH + H+ (R01130, EC 1.1.1.205). Catalysed by IMP dehydrogenase: guaB (NCTC12227_01590).
2. Xanthosine 5'-phosphate => GMP. ATP + Xanthosine 5'-phosphate + Ammonia <=> AMP + Diphosphate + GMP (R01230, EC 6.3.5.2). Catalysed by GMP synthase (glutamine-hydrolysing): guaA (NCTC12227_00642). Alternatively: ATP + Xanthosine 5'-phosphate + L-Glutamine + H2O <=> AMP + Diphosphate + GMP + L-Glutamate (R01231, EC 6.3.5.2). Catalysed by GMP synthase (glutamine-hydrolysing): guaA.
3. GMP <=> GDP. ATP + GMP <=> ADP + GDP (R00332, EC 2.7.4.8). Catalysed by guanylate kinase: gmk (NCTC12227_01431).
4. GDP <=> GTP. ATP + GDP <=> ADP + GTP (R00330, EC 2.7.4.6). Catalysed by nucleoside-diphosphate kinase: ndk.

## Reaction sequence 4
1. UMP <=> UDP. ATP + UMP <=> ADP + UDP (R00158, EC 2.7.4.22). Catalysed by uridylate kinase: pyrH (NCTC12227_02105).
2. UDP <=> UTP. ATP + UDP <=> ADP + UTP (R00156, EC 2.7.4.6). Catalysed by nucleoside-diphosphate kinase: ndk.
3. UTP => CTP. ATP + UTP + Ammonia <=> ADP + Orthophosphate + CTP (R00571, EC 6.3.4.2). Catalysed by CTP synthase: pyrG (NCTC12227_01009). Alternatively: ATP + UTP + L-Glutamine + H2O <=> ADP + Orthophosphate + CTP + L-Glutamate (R00573, EC 6.3.4.2). Catalysed by CTP synthase: pyrG.
4. CTP <=> CDP. ATP + CDP <=> ADP + CTP (R00570, EC 2.7.4.6). Catalysed by nucleoside-diphosphate kinase: ndk.

## Reaction sequence 5
1. IMP => N6-(1,2-Dicarboxyethyl)-AMP. GTP + IMP + L-Aspartate <=> GDP + Orthophosphate + N6-(1,2-Dicarboxyethyl)-AMP (R01135, EC 6.3.4.4). Catalysed by adenylosuccinate synthase: purA (NCTC12227_00954).
2. N6-(1,2-Dicarboxyethyl)-AMP => AMP. N6-(1,2-Dicarboxyethyl)-AMP <=> Fumarate + AMP (R01083, EC 4.3.2.2). Catalysed by adenylosuccinate lyase: purB (NCTC12227_01947).
3. AMP <=> ADP. ATP + AMP <=> 2 ADP (R00127, EC 2.7.4.3). Catalysed by adenylate kinase: adk (NCTC12227_00790).
4. ADP <=> ATP. ATP + NDP <=> ADP + Nucleoside triphosphate (R00331, EC 2.7.4.6). Catalysed by nucleoside-diphosphate kinase: ndk.

## Reaction sequence 6 (genes listed for only part of it)
1. AMP => IMP. Reaction R00181. No gene is listed for this step.
2. IMP => Inosine. IMP + H2O <=> Inosine + Orthophosphate (R01126, EC 3.1.3.5). Catalysed by 5'/3'-nucleotidase: surE (NCTC12227_00555); 5'-nucleotidase / UDP-sugar diphosphatase: ushA (NCTC12227_00456).
3. From the substrate of step 1: AMP => Adenosine. AMP + H2O <=> Adenosine + Orthophosphate (R00183, EC 3.1.3.5). Catalysed by 5'/3'-nucleotidase: surE; 5'-nucleotidase / UDP-sugar diphosphatase: ushA.
4. Adenosine => Inosine. Adenosine + H2O <=> Inosine + Ammonia (R01560, EC 3.5.4.4). Catalysed by purine-nucleoside/S-methyl-5'-thioadenosine phosphorylase / adenosine deaminase: yfiH (NCTC12227_00825).
5. Inosine <=> Hypoxanthine. Inosine + Orthophosphate <=> Hypoxanthine + alpha-D-Ribose 1-phosphate (R01863, EC 2.4.2.1). Catalysed by purine-nucleoside/S-methyl-5'-thioadenosine phosphorylase / adenosine deaminase: yfiH.
6. Hypoxanthine => Xanthine. Reaction R01768 or R01769. No gene is listed for this step.
7. Xanthine => Urate. Reaction R02103 or R02107. No gene is listed for this step.

## Reaction sequence 7 (genes listed for only part of it)
1. GMP => Guanosine. GMP + H2O <=> Guanosine + Orthophosphate (R01227, EC 3.1.3.5). Catalysed by 5'/3'-nucleotidase: surE; 5'-nucleotidase / UDP-sugar diphosphatase: ushA.
2. Guanosine <=> Guanine. Guanosine + Orthophosphate <=> Guanine + alpha-D-Ribose 1-phosphate (R02147, EC 2.4.2.1). Catalysed by purine-nucleoside/S-methyl-5'-thioadenosine phosphorylase / adenosine deaminase: yfiH.
3. Guanine => Xanthine. Reaction R01676. No gene is listed for this step.
4. Xanthine => Urate. Reaction R02103 or R02107. No gene is listed for this step.

## Further reactions
  Adenine <=> AMP. AMP + Diphosphate <=> Adenine + 5-Phospho-alpha-D-ribose 1-diphosphate (R00190, EC 2.4.2.7). Catalysed by adenine phosphoribosyltransferase: apt (NCTC12227_01430).
  Hypoxanthine => IMP. IMP + Diphosphate <=> Hypoxanthine + 5-Phospho-alpha-D-ribose 1-diphosphate (R01132, EC 2.4.2.8). Catalysed by hypoxanthine phosphoribosyltransferase: hpt (NCTC12227_00114).
  dGTP => Deoxyguanosine. dGTP + H2O <=> Deoxyguanosine + Triphosphate (R01856, EC 3.1.5.1). Catalysed by dGTPase: dgt (NCTC12227_00521).
  dGMP => Deoxyguanosine. dGMP + H2O <=> Deoxyguanosine + Orthophosphate (R01968, EC 3.1.3.5). Catalysed by 5'/3'-nucleotidase: surE; 5'-nucleotidase / UDP-sugar diphosphatase: ushA.
  Guanine => GMP. GMP + Diphosphate <=> Guanine + 5-Phospho-alpha-D-ribose 1-diphosphate (R01229, EC 2.4.2.8). Catalysed by hypoxanthine phosphoribosyltransferase: hpt.
  dGMP <=> dGDP. ATP + dGMP <=> ADP + dGDP (R02090, EC 2.7.4.8). Catalysed by guanylate kinase: gmk.
  Uracil => UMP. UMP + Diphosphate <=> Uracil + 5-Phospho-alpha-D-ribose 1-diphosphate (R00966, EC 2.4.2.9). Catalysed by uracil phosphoribosyltransferase: upp (NCTC12227_00824).
  UMP => Uridine. UMP + H2O <=> Uridine + Orthophosphate (R00963, EC 3.1.3.5). Catalysed by 5'/3'-nucleotidase: surE; 5'-nucleotidase / UDP-sugar diphosphatase: ushA.
  Uridine => UMP. ATP + Uridine <=> ADP + UMP (R00964, EC 2.7.1.48). Catalysed by uridine kinase: udk (NCTC12227_01994).
  Uridine => UMP. GTP + Uridine <=> GDP + UMP (R00968, EC 2.7.1.48). Catalysed by uridine kinase: udk.
  CMP => Cytidine. CMP + H2O <=> Cytidine + Orthophosphate (R00511, EC 3.1.3.5). Catalysed by 5'/3'-nucleotidase: surE; 5'-nucleotidase / UDP-sugar diphosphatase: ushA.
  Cytidine => CMP. ATP + Cytidine <=> ADP + CMP (R00513, EC 2.7.1.48). Catalysed by uridine kinase: udk.
  CMP <=> CDP. ATP + CMP <=> ADP + CDP (R00512, EC 2.7.4.25). Catalysed by CMP/dCMP kinase: cmk (NCTC12227_01002).
  Cytidine => CMP. GTP + Cytidine <=> GDP + CMP (R00517, EC 2.7.1.48). Catalysed by uridine kinase: udk.
  dUMP => dUDP. ATP + dUMP <=> ADP + dUDP (R02098, EC 2.7.4.9). Catalysed by dTMP kinase: tmk.
  dUMP => Deoxyuridine. dUMP + H2O <=> Deoxyuridine + Orthophosphate (R02102, EC 3.1.3.5). Catalysed by 5'/3'-nucleotidase: surE; 5'-nucleotidase / UDP-sugar diphosphatase: ushA.
  dCMP => Deoxycytidine. dCMP + H2O <=> Deoxycytidine + Orthophosphate (R01664, EC 3.1.3.5). Catalysed by 5'/3'-nucleotidase: surE; 5'-nucleotidase / UDP-sugar diphosphatase: ushA.
  dCMP <=> dCDP. ATP + dCMP <=> ADP + dCDP (R01665, EC 2.7.4.25). Catalysed by CMP/dCMP kinase: cmk.
  dCTP => dUTP. dCTP + H2O <=> dUTP + Ammonia (R02325, EC 3.5.4.13). Catalysed by dCTP deaminase: dcd (NCTC12227_01262).
  dTMP => Thymidine. dTMP + H2O <=> Thymidine + Orthophosphate (R01569, EC 3.1.3.5). Catalysed by 5'/3'-nucleotidase: surE; 5'-nucleotidase / UDP-sugar diphosphatase: ushA.
  dTTP => dTMP. dTTP + H2O <=> dTMP + Diphosphate (R11323, EC 3.6.1.-). Catalysed by nucleoside triphosphate pyrophosphatase: yhdE (NCTC12227_00370).
  Adenosine <=> Adenine. Adenosine + Orthophosphate <=> Adenine + alpha-D-Ribose 1-phosphate (R01561, EC 2.4.2.1). Catalysed by purine-nucleoside/S-methyl-5'-thioadenosine phosphorylase / adenosine deaminase: yfiH.
  Xanthine => Xanthosine 5'-phosphate. Xanthosine 5'-phosphate + Diphosphate <=> Xanthine + 5-Phospho-alpha-D-ribose 1-diphosphate (R02142, EC 2.4.2.8). Catalysed by hypoxanthine phosphoribosyltransferase: hpt.
  Xanthosine 5'-phosphate => Xanthosine. Xanthosine 5'-phosphate + H2O <=> Xanthosine + Orthophosphate (R02719, EC 3.1.3.5). Catalysed by 5'/3'-nucleotidase: surE; 5'-nucleotidase / UDP-sugar diphosphatase: ushA.
  ATP => dATP. ATP + Formate <=> dATP + CO2 + H2O (R11634, EC 1.1.98.6). Catalysed by ribonucleoside-triphosphate reductase (formate): NCTC12227_00739.
  GTP => dGTP. GTP + Formate <=> dGTP + CO2 + H2O (R11633, EC 1.1.98.6). Catalysed by ribonucleoside-triphosphate reductase (formate): NCTC12227_00739.
  UTP => UMP. UTP + H2O <=> UMP + Diphosphate (R00662, EC 3.6.1.-). Catalysed by nucleoside triphosphate pyrophosphatase: yhdE.
  UTP => dUTP. UTP + Formate <=> dUTP + CO2 + H2O (R11635, EC 1.1.98.6). Catalysed by ribonucleoside-triphosphate reductase (formate): NCTC12227_00739.
  CTP => CMP. CTP + H2O <=> CMP + Diphosphate (R00515, EC 3.6.1.-). Catalysed by nucleoside triphosphate pyrophosphatase: yhdE.
  CTP => dCTP. CTP + Formate <=> dCTP + CO2 + H2O (R11636, EC 1.1.98.6). Catalysed by ribonucleoside-triphosphate reductase (formate): NCTC12227_00739.
  XTP => Xanthosine 5'-phosphate. XTP + H2O <=> Xanthosine 5'-phosphate + Diphosphate (R02720, EC 3.6.1.66). Catalysed by XTP/dITP diphosphohydrolase: NCTC12227_01450.
  dIDP <=> dITP. ATP + dIDP <=> ADP + dITP (R03530, EC 2.7.4.6). Catalysed by nucleoside-diphosphate kinase: ndk.
  dITP => 2'-Deoxyinosine 5'-phosphate. dITP + H2O <=> 2'-Deoxyinosine 5'-phosphate + Diphosphate (R03531, EC 3.6.1.66). Catalysed by XTP/dITP diphosphohydrolase: NCTC12227_01450.
  2'-Deoxyinosine 5'-phosphate => Deoxyinosine. 2'-Deoxyinosine 5'-phosphate + H2O <=> Deoxyinosine + Orthophosphate (R12958, EC 3.1.3.5). Catalysed by 5'/3'-nucleotidase: surE; 5'-nucleotidase / UDP-sugar diphosphatase: ushA.
  IDP <=> ITP. ATP + IDP <=> ADP + ITP (R00722, EC 2.7.4.6). Catalysed by nucleoside-diphosphate kinase: ndk.
  dAMP <=> dADP. ATP + dAMP <=> ADP + dADP (R01547, EC 2.7.4.3). Catalysed by adenylate kinase: adk.
  dAMP => Deoxyadenosine. dAMP + H2O <=> Deoxyadenosine + Orthophosphate (R02088, EC 3.1.3.5). Catalysed by 5'/3'-nucleotidase: surE; 5'-nucleotidase / UDP-sugar diphosphatase: ushA.

Name of this pathway: Nucleotide metabolism - Neisseria animaloris
KEGG pathway nani01232
Class: Pathway map

## Modules complete in this genome
  Adenine ribonucleotide biosynthesis, IMP => ADP,ATP (M00049)
  Guanine ribonucleotide biosynthesis, IMP => GDP,GTP (M00050)
  Pyrimidine ribonucleotide biosynthesis, UMP => UDP/UTP,CDP/CTP (M00052)
  Deoxyribonucleotide biosynthesis, ADP/GDP/CDP/UDP => dATP/dGTP/dCTP/dUTP (M00053)
  Pyrimidine deoxyribonucleotide biosynthesis, UDP => dTTP (M00938)
